One subsystem of Path2Models BMID000000140732, a genome-scale metabolic model of Methanococcus maripaludis (strain C5 / ATCC BAA-1333): 60 reactions and 83 genes.
The model assigns no subsystems; reactions are grouped by the KEGG pathway of their KEGG reaction, so a group may be only a fragment of its pathway. Arrows are two-way because the pipeline did not curate directions.

reaction | equation | compartment | EC | gene rule | PMID
ATP:pyruvate 2-O-phosphotransferase | pyruvate + ATP <=> H(+) + ADP + phosphoenolpyruvate | intracellular | 2.7.1.40 | pyk [MmarC5_1803] or MMARC5_RS07060 [MmarC5_1390] or ppsA [MmarC5_0490] or MetaCyc_GJ2R_1850_MONOMER | -
GTP:pyruvate 2-O-phosphotransferase | H(+) + pyruvate + GTP <=> H(+) + GDP(2-) + phosphoenolpyruvate | intracellular | 2.7.1.40 | pyk [MmarC5_1803] or MMARC5_RS07060 [MmarC5_1390] | -
IMP:L-aspartate ligase (GDP-forming) | H(+) + IMP(2-) + L-aspartate(1-) + GTP <=> 2 H(+) + GDP(2-) + N(6)-(1,2-dicarboxylatoethyl)-AMP(4-) + phosphate | intracellular | 6.3.4.4 | MMARC5_RS00750 [MmarC5_0146] or MetaCyc_GJ2R_151_MONOMER | -
N6-(1,2-dicarboxyethyl)AMP AMP-lyase (fumarate-forming) | AMP + fumarate(2-) <=> N(6)-(1,2-dicarboxylatoethyl)-AMP(4-) | intracellular | 4.3.2.2 | purB [MmarC5_0794] or MetaCyc_GJ2R_807_MONOMER | -
ATP:GDP phosphotransferase | H(+) + GTP + ADP <=> ATP + GDP(2-) | intracellular | 2.7.4.6, 2.7.4.8 | MMARC5_RS07060 [MmarC5_1390] or pyk [MmarC5_1803] or MetaCyc_GJ2R_1410_MONOMER | -
GTP phosphohydrolase | H(+) + H2O + GTP <=> H(+) + GDP(2-) + phosphate | intracellular | 3.6.1.15, 3.6.1.3, 3.6.1.5, 3.6.5.-, 3.6.5.1, 3.6.5.2, 3.6.5.3, 3.6.5.4, 3.6.5.5, 3.6.5.6, 3.6.5.n1 | MetaCyc_GJ2R_213_MONOMER | -
dGTP:pyruvate 2-O-phosphotransferase | pyruvate + dGTP(3-) <=> H(+) + dGDP + phosphoenolpyruvate | intracellular | 2.7.1.40 | pyk [MmarC5_1803] or MMARC5_RS07060 [MmarC5_1390] | -
ATP:dGDP phosphotransferase | H(+) + ATP + dGDP <=> dGTP(3-) + ADP | intracellular | 2.7.4.6 | MMARC5_RS07060 [MmarC5_1390] or pyk [MmarC5_1803] or MetaCyc_GJ2R_1410_MONOMER | -
2'-Deoxyguanosine 5'-triphosphate:oxydized-thioredoxin 2'-oxidoreductase | thioredoxin + GTP <=> thioredoxin disulfide + H2O + dGTP(3-) | intracellular | 1.17.4.2 | nrdD [MmarC5_1471] | -
Deoxyguanosine 5'-triphosphate:DNA deoxynucleotidyltransferase (DNA-directed) | diphosphate(3-) + DNA <=> dGTP(3-) + DNA | intracellular | 2.7.7.7 | MMARC5_RS06375 [MmarC5_1258] or polC [MmarC5_1656] or MMARC5_RS08555 [MmarC5_1675] or MMARC5_RS08560 [MmarC5_1676] | -
2'-Deoxyguanosine 5'-triphosphate diphosphohydrolase | H2O + dGTP(3-) <=> H(+) + diphosphate(3-) + dGMP(2-) | intracellular | 3.5.4.25, 3.6.1.-, 3.6.1.19, 3.6.1.23, 3.6.1.55, 3.6.1.56 | MMARC5_RS07410 [MmarC5_1460] | -
2'-Deoxyguanosine 5'-monophosphate phosphohydrolase | H2O + dGMP(2-) <=> 2'-deoxyguanosine + phosphate | intracellular | 3.1.3.2, 3.1.3.31, 3.1.3.5, 3.1.3.6, 3.6.1.11 | surE [MmarC5_0542] | -
ATP:deoxyguanosine 5'-phosphotransferase | H(+) + dGMP(2-) + ADP <=> ATP + 2'-deoxyguanosine | intracellular | 2.7.1.113, 2.7.1.74 | surE [MmarC5_0542] | -
5-phosphoribosylamine:diphosphate phospho-alpha-D-ribosyltransferase (glutamate-amidating) | H2O + L-glutamine zwitterion + 5-phosphoribosyl diphosphate <=> diphosphate(3-) + 5-phosphonato-D-ribosylaminium(1-) + L-glutamate | intracellular | 2.4.2.14 | purF [MmarC5_0439] or MetaCyc_GJ2R_450_MONOMER | -
Xanthosine-5'-phosphate:L-glutamine amido-ligase (AMP-forming) | H2O + 5'-xanthylate(2-) + ATP + L-glutamine zwitterion <=> 2 H(+) + diphosphate(3-) + GMP(3-) + AMP + L-glutamate | intracellular | 6.3.4.1, 6.3.5.2 | MMARC5_RS00685 [MmarC5_0133] or guaA [MmarC5_0702] or MetaCyc_GJ2R_1800_MONOMER or MetaCyc_GJ2R_138_MONOMER or MetaCyc_GJ2R_715_MONOMER | -
5'-Phosphoribosylformylglycinamide:L-glutamine amido-ligase (ADP-forming) | H2O + ATP + L-glutamine zwitterion + N(2)-formyl-N(1)-(5-phospho-D-ribosyl)glycinamide(2-) <=> H(+) + 2-(Formamido)-N1-(5-prime-phosphoribosyl)acetamidine + ADP + L-glutamate + phosphate | intracellular | 6.3.5.3 | MMARC5_RS07595 [MmarC5_1496] or purQ [MmarC5_1497] or MetaCyc_GJ2R_1518_MONOMER or MetaCyc_GJ2R_1517_MONOMER | -
2-(Formamido)-N1-(5-phosphoribosyl)acetamidine cyclo-ligase (ADP-forming) | H(+) + ATP + 2-(Formamido)-N1-(5-prime-phosphoribosyl)acetamidine <=> H(+) + 5-amino-1-(5-phosphonato-D-ribosyl)imidazol-3-ium + ADP + phosphate | intracellular | 6.3.3.1 | purM [MmarC5_0337] or MetaCyc_GJ2R_348_MONOMER | -
1-(5-phospho-D-ribosyl)-5-amino-4-imidazolecarboxylate carboxy-lyase | 2 H(+) + 5-amino-1-(5-phosphonato-D-ribosyl)imidazole-4-carboxylate <=> CO(2) + 5-amino-1-(5-phosphonato-D-ribosyl)imidazol-3-ium | intracellular | 4.1.1.21 | MetaCyc_GJ2R_1411_MONOMER | -
ATP:carbamate phosphotransferase | 2 H(+) + carbamoyl phosphate(2-) + ADP <=> CO(2) + NH4(+) + ATP | intracellular | 2.7.2.2 | - | -
Xanthosine-5'-phosphate:ammonia ligase (AMP-forming) | 2 H(+) + diphosphate(3-) + GMP(3-) + AMP <=> NH4(+) + 5'-xanthylate(2-) + ATP | intracellular | 6.3.4.1, 6.3.5.2 | MMARC5_RS00685 [MmarC5_0133] or guaA [MmarC5_0702] | -
IMP:NAD+ oxidoreductase | H(+) + NADH(2-) + 5'-xanthylate(2-) <=> IMP(2-) + H2O + NAD(+) | intracellular | 1.1.1.205 | MMARC5_RS07040 [MmarC5_1386] or guaB [MmarC5_1545] or MetaCyc_GJ2R_1566_MONOMER | -
IMP 1,2-hydrolase (decyclizing) | IMP(2-) + H2O <=> 5-formamido-1-(5-phospho-D-ribosyl)imidazole-4-carboxamide(2-) | intracellular | 2.1.2.3, 3.5.4.10 | MMARC5_RS01435 [MmarC5_0283] or MetaCyc_GJ2R_291_MONOMER | -
5-formaminoimidazole-4-carboxamide-1-beta-D-ribofuranosyl 5'-monophosphate synthetase | ATP + 5-amino-1-(5-phospho-D-ribosyl)imidazole-4-carboxamide(2-) + formate <=> 5-formamido-1-(5-phospho-D-ribosyl)imidazole-4-carboxamide(2-) + ADP + phosphate | intracellular | 6.3.4.- | MMARC5_RS01040 [MmarC5_0205] or MetaCyc_GJ2R_210_MONOMER | -
10-Formyltetrahydrofolate:5'-phosphoribosyl-5-amino-4-imidazolecarboxamide formyltransferase | 10-formyltetrahydrofolate(2-) + 5-amino-1-(5-phospho-D-ribosyl)imidazole-4-carboxamide(2-) <=> 5-formamido-1-(5-phospho-D-ribosyl)imidazole-4-carboxamide(2-) + (6S)-5,6,7,8-tetrahydrofolate | intracellular | 2.1.2.3 | MMARC5_RS01040 [MmarC5_0205] or purT [MmarC5_1555] | -
10-Formyltetrahydrofolate:5'-phosphoribosylglycinamide formyltransferase | H(+) + N(2)-formyl-N(1)-(5-phospho-D-ribosyl)glycinamide(2-) + (6S)-5,6,7,8-tetrahydrofolate <=> 10-formyltetrahydrofolate(2-) + N(1)-(5-phospho-D-ribosyl)glycinamide(1-) | intracellular | 2.1.2.2 | purT [MmarC5_1555] | -
5-Phospho-D-ribosylamine:glycine ligase (ADP-forming) | H(+) + N(1)-(5-phospho-D-ribosyl)glycinamide(1-) + ADP + phosphate <=> glycine + ATP + 5-phosphonato-D-ribosylaminium(1-) | intracellular | 6.3.4.13 | purD [MmarC5_1246] or MetaCyc_GJ2R_1261_MONOMER | -
Inosine 5'-monophosphate phosphohydrolase | inosine + phosphate <=> IMP(2-) + H2O | intracellular | 3.1.3.1, 3.1.3.31, 3.1.3.5 | surE [MmarC5_0542] | -
Inosine 5'-triphosphate pyrophosphohydrolase | H2O + ITP(3-) <=> H(+) + diphosphate(3-) + IMP(2-) | intracellular | 3.6.1.-, 3.6.1.19, 3.6.1.8 | MMARC5_RS07410 [MmarC5_1460] | -
ATP diphosphate-lyase (cyclizing; 3',5'-cyclic-AMP-forming) | ATP <=> diphosphate(3-) + 3',5'-cyclic AMP(1-) | intracellular | 4.6.1.1 | cyaB [MmarC5_0530] or MetaCyc_GJ2R_541_MONOMER | -
ATP:polynucleotide adenylyltransferase | ATP + A 3'-phosphopolynucleotide <=> diphosphate(3-) + A 3'-phosphopolynucleotide | intracellular | 2.7.7.19, 2.7.7.48, 2.7.7.6 | rpoA2 [MmarC5_0214] or rpoA1 [MmarC5_0215] or rpoB [MmarC5_0216] or MMARC5_RS01100 [MmarC5_0217] or MMARC5_RS01105 [MmarC5_0218] or MMARC5_RS01335 [MmarC5_0266] or MMARC5_RS01345 [MmarC5_0267] or MMARC5_RS01365 [MmarC5_0271] or spt4 [MmarC5_1196] or MMARC5_RS06065 [MmarC5_1197] or MMARC5_RS07175 [MmarC5_1412] or MMARC5_RS07235 [MmarC5_1425] or MMARC5_RS08080 [MmarC5_1584] or MMARC5_RS00765 [MmarC5_0149] | -
GTP:RNA guanylyltransferase (DNA-directed) | A 3'-phosphopolynucleotide + GTP <=> diphosphate(3-) + A 3'-phosphopolynucleotide | intracellular | 2.7.7.48, 2.7.7.6 | rpoA2 [MmarC5_0214] or rpoA1 [MmarC5_0215] or rpoB [MmarC5_0216] or MMARC5_RS01100 [MmarC5_0217] or MMARC5_RS01105 [MmarC5_0218] or MMARC5_RS01335 [MmarC5_0266] or MMARC5_RS01345 [MmarC5_0267] or MMARC5_RS01365 [MmarC5_0271] or spt4 [MmarC5_1196] or MMARC5_RS06065 [MmarC5_1197] or MMARC5_RS07175 [MmarC5_1412] or MMARC5_RS07235 [MmarC5_1425] or MMARC5_RS08080 [MmarC5_1584] or MMARC5_RS00765 [MmarC5_0149] | -
Deoxyadenosine 5'-triphosphate:DNA deoxynucleotidyltransferase (DNA-directed) | diphosphate(3-) + DNA <=> dATP + DNA | intracellular | 2.7.7.7 | MMARC5_RS06375 [MmarC5_1258] or polC [MmarC5_1656] or MMARC5_RS08555 [MmarC5_1675] or MMARC5_RS08560 [MmarC5_1676] | -
2'-Deoxyadenosine 5'-triphosphate:oxydized-thioredoxin 2'-oxidoreductase | thioredoxin + ATP <=> thioredoxin disulfide + H2O + dATP | intracellular | 1.17.4.2 | nrdD [MmarC5_1471] | -
ATP:dADP phosphotransferase | ATP + dADP <=> dATP + ADP | intracellular | 2.7.4.6 | MMARC5_RS07060 [MmarC5_1390] or pyk [MmarC5_1803] or MetaCyc_GJ2R_1410_MONOMER | -
dATP:pyruvate 2-O-phosphotransferase | pyruvate + dATP <=> H(+) + dADP + phosphoenolpyruvate | intracellular | 2.7.1.40 | pyk [MmarC5_1803] or MMARC5_RS07060 [MmarC5_1390] | -
ATP:dAMP phosphotransferase | dADP + ADP <=> ATP + dAMP | intracellular | 2.7.4.11, 2.7.4.3 | MMARC5_RS02850 [MmarC5_0562] | -
2'-Deoxyadenosine 5'-monophosphate phosphohydrolase | H2O + dAMP <=> 2'-deoxyadenosine + phosphate | intracellular | 3.1.3.5 | surE [MmarC5_0542] | -
ATP:deoxyadenosine 5'-phosphotransferase | H(+) + dAMP + ADP <=> ATP + 2'-deoxyadenosine | intracellular | 2.7.1.74, 2.7.1.76 | surE [MmarC5_0542] | -
2'-Deoxyadenosine 5'-diphosphate:oxidized-thioredoxin 2'-oxidoreductase | thioredoxin + ADP <=> thioredoxin disulfide + H2O + dADP | intracellular | 1.17.4.1 | - | -
AMP:diphosphate phospho-D-ribosyltransferase | adenine + 5-phosphoribosyl diphosphate <=> diphosphate(3-) + AMP | intracellular | 2.4.2.7, 2.4.2.8 | MMARC5_RS04620 [MmarC5_0915] or hpt [MmarC5_1530] or MetaCyc_GJ2R_929_MONOMER or MetaCyc_GJ2R_1551_MONOMER | -
GTP diphosphohydrolase (diphosphate-forming) | H2O + GTP <=> H(+) + diphosphate(3-) + GMP(3-) | intracellular | 3.5.4.25, 3.6.1.19, 3.6.1.55, 3.6.1.8, 3.6.1.9 | MMARC5_RS07410 [MmarC5_1460] | -
Guanosine 5'-monophosphate phosphohydrolase | guanosine + phosphate <=> GMP(3-) + H2O | intracellular | 3.1.3.1, 3.1.3.2, 3.1.3.25, 3.1.3.31, 3.1.3.5, 3.1.3.6, 3.6.1.11 | surE [MmarC5_0542] | -
GMP:diphosphate 5-phospho-alpha-D-ribosyltransferase | guanine + 5-phosphoribosyl diphosphate <=> diphosphate(3-) + GMP(3-) | intracellular | 2.4.2.22, 2.4.2.7, 2.4.2.8 | MMARC5_RS04620 [MmarC5_0915] or hpt [MmarC5_1530] | -
XTP pyrophosphohydrolase | H(+) + diphosphate(3-) + 5'-xanthylate(2-) <=> XTP(3-) + H2O | intracellular | 3.6.1.-, 3.6.1.19 | MMARC5_RS07410 [MmarC5_1460] | -
2'-Deoxyinosine-5'-triphosphate pyrophosphohydrolase | dITP + H2O <=> H(+) + diphosphate(3-) + dIMP | intracellular | 3.6.1.-, 3.6.1.19 | MMARC5_RS07410 [MmarC5_1460] | -
GTP diphosphate-lyase (cyclizing; 3',5'-cyclic-GMP-forming) | diphosphate(3-) + 3',5'-cyclic GMP(1-) <=> GTP | intracellular | 4.6.1.1, 4.6.1.2 | cyaB [MmarC5_0530] | -
1-(5'-Phosphoribosyl)-5-amino-4-imidazolecarboxamide:pyrophosphate phosphoribosyltransferase | 5-phosphoribosyl diphosphate + 5-amino-4-imidazolecarboxyamide <=> diphosphate(3-) + 5-amino-1-(5-phospho-D-ribosyl)imidazole-4-carboxamide(2-) | intracellular | 2.4.2.7 | MMARC5_RS04620 [MmarC5_0915] or hpt [MmarC5_1530] | -
1-(5'-Phosphoribosyl)-5-amino-4-(N-succinocarboxamide)-imidazole AMP-lyase | (2S)-2-[5-amino-1-(5-O-phosphonato-beta-D-ribosyl)imidazole-4-carboxamido]succinate <=> 5-amino-1-(5-phospho-D-ribosyl)imidazole-4-carboxamide(2-) + fumarate(2-) | intracellular | 4.3.2.2 | purB [MmarC5_0794] or MetaCyc_GJ2R_807_MONOMER | -
Xanthosine 5'-phosphate phosphohydrolase | H2O + 5'-xanthylate(2-) <=> xanthosine + phosphate | intracellular | 3.1.3.5 | surE [MmarC5_0542] | -
ATP:D-ribose-5-phosphate diphosphotransferase | H(+) + AMP + 5-phosphoribosyl diphosphate <=> ATP + D-ribose 5-phosphate | intracellular | 2.7.6.1 | MMARC5_RS06215 [MmarC5_1228] or MetaCyc_GJ2R_1243_MONOMER | -
1-(5-Phosphoribosyl)-5-amino-4-carboxyimidazole:L-aspartate ligase (ADP-forming) | H(+) + (2S)-2-[5-amino-1-(5-O-phosphonato-beta-D-ribosyl)imidazole-4-carboxamido]succinate + ADP + phosphate <=> ATP + L-aspartate(1-) + 5-amino-1-(5-phosphonato-D-ribosyl)imidazole-4-carboxylate | intracellular | 6.3.2.6 | purC [MmarC5_1067] or MetaCyc_GJ2R_1081_MONOMER | -
5-carboxyamino-1-(5-phospho-D-ribosyl)imidazole carboxymutase | 5-amino-1-(5-phosphonato-D-ribosyl)imidazole-4-carboxylate <=> 5-carboxylatoamino-1-(5-O-phosphonato-D-ribosyl)imidazole(3-) | intracellular | 5.4.99.18 | purE [MmarC5_1391] | -
ATP phosphohydrolase | H2O + ATP <=> H(+) + ADP + phosphate | intracellular | 3.6.3.6 | MMARC5_RS09090 [MmarC5_1767] or MMARC5_RS02775 [MmarC5_0547] or MMARC5_RS02780 [MmarC5_0548] or MMARC5_RS02785 [MmarC5_0549] or MMARC5_RS02790 [MmarC5_0550] or MMARC5_RS02795 [MmarC5_0551] or MMARC5_RS02800 [MmarC5_0552] or MMARC5_RS02805 [MmarC5_0553] or MMARC5_RS02810 [MmarC5_0554] or MetaCyc_GJ2R_1340_MONOMER or MetaCyc_GJ2R_1412_MONOMER or MetaCyc_GJ2R_1814_MONOMER or MetaCyc_GJ2R_1520_MONOMER or MetaCyc_GJ2R_1808_MONOMER or MetaCyc_GJ2R_1875_MONOMER | -
ATP:ADP phosphatransferase | ATP + ADP <=> ATP + ADP | intracellular | 2.4.2.12, 2.7.4.6, 3.6.4.10 | MMARC5_RS07060 [MmarC5_1390] or pyk [MmarC5_1803] | -
ATP:AMP phosphotransferase | AMP + ATP <=> 2 ADP | intracellular | 2.7.4.3 | MMARC5_RS02850 [MmarC5_0562] or MetaCyc_GJ2R_574_MONOMER | -
ATP:IDP phosphotransferase | H(+) + ATP + IDP <=> ITP(3-) + ADP | intracellular | 2.7.4.6 | MMARC5_RS07060 [MmarC5_1390] | -
ATP:dIDP phosphotransferase | dIDP + ATP <=> dITP + ADP | intracellular | 2.7.4.6 | MMARC5_RS07060 [MmarC5_1390] | -
ATP:adenosine 5'-phosphotransferase | H(+) + AMP + ADP <=> adenosine + ATP | intracellular | 2.7.1.20, 2.7.1.74 | surE [MmarC5_0542] | -
Adenosine 5'-monophosphate phosphohydrolase | adenosine + phosphate <=> AMP + H2O | intracellular | 3.1.3.1, 3.1.3.2, 3.1.3.31, 3.1.3.5, 3.1.3.6, 3.6.1.11, 3.6.1.5, 3.6.1.9 | surE [MmarC5_0542] | -
Adenosine:phosphate alpha-D-ribosyltransferase | adenosine + phosphate <=> adenine + alpha-D-ribose 1-phosphate(2-) | intracellular | 2.4.2.1, 2.4.2.28 | - | -

Genes: pyk, MMARC5_RS07060, ppsA, MetaCyc_GJ2R_1850_MONOMER, MMARC5_RS06215, MetaCyc_GJ2R_1243_MONOMER, purF, MetaCyc_GJ2R_450_MONOMER, purD, MetaCyc_GJ2R_1261_MONOMER, purT, purM, MetaCyc_GJ2R_348_MONOMER, purB, MetaCyc_GJ2R_807_MONOMER, purC, MetaCyc_GJ2R_1081_MONOMER, MMARC5_RS01435, MetaCyc_GJ2R_291_MONOMER, cyaB, MetaCyc_GJ2R_541_MONOMER, rpoA2, rpoA1, rpoB, MMARC5_RS01100, MMARC5_RS01105, MMARC5_RS01335, MMARC5_RS01345, MMARC5_RS01365, spt4, MMARC5_RS06065, MMARC5_RS07175, MMARC5_RS07235, MMARC5_RS08080, MMARC5_RS00765, nrdD, MMARC5_RS06375, polC, MMARC5_RS08555, MMARC5_RS08560, MMARC5_RS09090, MMARC5_RS02775, MMARC5_RS02780, MMARC5_RS02785, MMARC5_RS02790, MMARC5_RS02795, MMARC5_RS02800, MMARC5_RS02805, MMARC5_RS02810, MetaCyc_GJ2R_1340_MONOMER, MetaCyc_GJ2R_1412_MONOMER, MetaCyc_GJ2R_1814_MONOMER, MetaCyc_GJ2R_1520_MONOMER, MetaCyc_GJ2R_1808_MONOMER, MetaCyc_GJ2R_1875_MONOMER, MetaCyc_GJ2R_1410_MONOMER, MMARC5_RS02850, MetaCyc_GJ2R_574_MONOMER, MMARC5_RS00750, MetaCyc_GJ2R_151_MONOMER, surE, MMARC5_RS04620, hpt, MetaCyc_GJ2R_929_MONOMER, MetaCyc_GJ2R_1551_MONOMER, MMARC5_RS07040, guaB, MetaCyc_GJ2R_1566_MONOMER, MMARC5_RS00685, guaA, MetaCyc_GJ2R_1800_MONOMER, MetaCyc_GJ2R_138_MONOMER, MetaCyc_GJ2R_715_MONOMER, MMARC5_RS07595, purQ, MetaCyc_GJ2R_1518_MONOMER, MetaCyc_GJ2R_1517_MONOMER, MMARC5_RS07410, MMARC5_RS01040, MetaCyc_GJ2R_210_MONOMER, purE, MetaCyc_GJ2R_1411_MONOMER, MetaCyc_GJ2R_213_MONOMER

Subsystem: Purine metabolism